# Steroid degradation - Pseudoalteromonas sp. CF6-2
KEGG pathway pscf00984
Organism: Pseudoalteromonas sp. CF6-2 (Prokaryotes > Bacteria > other Gammaproteobacteria > Pseudoalteromonas)
Genes are placed on KEGG's reference pathway by orthology. The organism may not use every step.
Only part of this genome's gene assignments is listed here.
Class: Metabolism > Xenobiotics biodegradation and metabolism

Reactions
- 3-[(3aS,4S,5R,7aS)-5-Hydroxy-7a-methyl-1-oxooctahydro-1H-inden-4-yl]-3-oxopropanoyl-CoA => Acetyl-CoA + (3aS,4S,5R,7aS)-5-Hydroxy-7a-methyl-1-oxooctahydro-1H-indene-4-carboxyl-CoA. 3-[(3aS,4S,5R,7aS)-5-Hydroxy-7a-methyl-1-oxooctahydro-1H-inden-4-yl]-3-oxopropanoyl-CoA + CoA <=> (3aS,4S,5R,7aS)-5-Hydroxy-7a-methyl-1-oxooctahydro-1H-indene-4-carboxyl-CoA + Acetyl-CoA (R13479, EC 2.3.1.16). Catalysed by acetyl-CoA acyltransferase: fadA (L3Q70_00045), fadI (L3Q70_11485).
- 9-Carboxy-6-methyl-3,7-dioxononanoyl-CoA => Acetyl-CoA + 7-Carboxy-4-methyl-5-oxoheptanoyl-CoA. 9-Carboxy-6-methyl-3,7-dioxononanoyl-CoA + CoA <=> 7-Carboxy-4-methyl-5-oxoheptanoyl-CoA + Acetyl-CoA (R13483, EC 2.3.1.16). Catalysed by acetyl-CoA acyltransferase: fadA, fadI.
- 3,24-Dioxocholest-4-en-26-oyl-CoA => Propanoyl-CoA + 3-Oxochol-4-en-24-oyl-CoA. 3,24-Dioxocholest-4-en-26-oyl-CoA + CoA <=> 3-Oxochol-4-en-24-oyl-CoA + Propanoyl-CoA (R13467, EC 2.3.1.16). Catalysed by acetyl-CoA acyltransferase: fadA, fadI.
- 3,22-Dioxochol-4-en-24-oyl-CoA => Acetyl-CoA + 3-Oxopregnene-20-carboxyl-CoA. 3,22-Dioxochol-4-en-24-oyl-CoA + CoA <=> 3-Oxopregnene-20-carboxyl-CoA + Acetyl-CoA (R13471, EC 2.3.1.16). Catalysed by acetyl-CoA acyltransferase: fadA, fadI.
